One subsystem of AGORA2 Helicobacter pylori HP250AFiV, a genome-scale metabolic model of Helicobacter pylori HP250AFiV, version 2.01: 31 reactions and 21 genes.
Reactions are grouped by the subsystem they have in other AGORA2 strains.

1. 3-deoxy-D-manno-octulosonic-acid 8-phosphate synthease, reversible, EC 2.5.1.55
   D-Arabinose 5-phosphate + H2O + Phosphoenolpyruvate <=> 3-Deoxy-D-manno-octulosonate 8-phosphate + phosphate  (cytoplasm)
   Genes: HMPREF1440_RS03550
   MetaNetX MNXR3176

2. 3-deoxy-manno-octulosonate-8-phosphatase, EC 3.1.3.45
   H2O + 3-Deoxy-D-manno-octulosonate 8-phosphate => 3-Deoxy-D-manno-2-octulosonate + phosphate  (cytoplasm)
   Genes: HMPREF1440_RS03670
   MetaNetX MNXR3175

3. 3-deoxy-manno-octulosonate cytidylyltransferase, EC 2.7.7.38
   CTP + 3-Deoxy-D-manno-2-octulosonate => CMP-3-deoxy-D-manno-octulosonate + Diphosphate  (cytoplasm)
   Genes: WP_001949873.1 or HMPREF1440_RS08630 or WP_001949773.1 or HMPREF1440_RS04295
   MetaNetX MNXR69298

4. 3-deoxy-D-manno-octulosonic acid transferase, EC 2.4.99.13
   CMP-3-deoxy-D-manno-octulosonate + KDO-lipid IV(A) <=> CMP + H+ + KDO(2)-lipid IV(A)  (cytoplasm)
   MetaNetX MNXR3620

5. Endotoxin Synthesis (lauroyl transferase), EC 2.3.1.-
   Dodecanoyl-ACP (n-C12:0ACP) + KDO(2)-lipid IV(A) => acyl carrier protein + KDO(2)-lipid IV(A) with laurate  (cytoplasm)
   Genes: HMPREF1440_RS08895 or WP_025448473.1
   MetaNetX MNXR37169

6. Endotoxin Synthesis (myristoyl transferase), EC 2.3.1.-
   KDO(2)-lipid IV(A) with laurate + Myristoyl-ACP (n-C14:0ACP) => acyl carrier protein + KDO(2)-lipid (A)  (cytoplasm)
   MetaNetX MNXR26675

7. heptosyltransferase I (LPS core synthesis), EC 2.4.1.-
   ADP-L-glycero-D-manno-heptose + KDO(2)-lipid (A) => ADP + H+ + heptosyl-kdo2-lipidA  (cytoplasm)
   Genes: HMPREF1440_RS08890 or WP_001949913.1
   MetaNetX MNXR2941

8. heptosyltransferase II (LPS core synthesis), EC 2.4.1.-
   ADP-L-glycero-D-manno-heptose + heptosyl-kdo2-lipidA => ADP + H+ + heptosyl-heptosyl-kdo2-lipidA  (cytoplasm)
   Genes: HMPREF1440_RS02680 or HMPREF1440_RS07420
   MetaNetX MNXR2942

9. LPS heptose kinase I (LPS core synthesis), EC 2.7.1.166
   ATP + heptosyl-heptosyl-kdo2-lipidA => ADP + H+ + phospho-heptosyl-heptosyl-kdo2-lipidA  (cytoplasm)
   MetaNetX MNXR69227

10. heptosyltransferase III (LPS core synthesis), EC 2.4.1.-
   ADP-L-glycero-D-manno-heptose + phospho-heptosyl-heptosyl-kdo2-lipidA => ADP + H+ + heptosyl-phospho-heptosyl-heptosyl-kdo2-lipidA  (cytoplasm)
   MetaNetX MNXR83108

11. LPS heptose kinase II (LPS core synthesis), EC 2.7.1.167
   ATP + heptosyl-phospho-heptosyl-heptosyl-kdo2-lipidA => ADP + H+ + phospho-heptosyl-phospho-heptosyl-heptosyl-kdo2-lipidA  (cytoplasm)
   MetaNetX MNXR69228

12. 3-deoxy-D-manno-octulosonic acid transferase III (LPS core biosynthesis), EC 2.4.99.12
   CMP-3-deoxy-D-manno-octulosonate + phospho-heptosyl-phospho-heptosyl-heptosyl-kdo2-lipidA => CMP + H+ + kdo-phospho-heptosyl-phospho-heptosyl-heptosyl-kdo2-lipidA  (cytoplasm)
   MetaNetX MNXR69478

13. rhamnosyltransferase I (LPS core biosynthesis), EC 2.4.1.-
   dTDP-L-rhamnose + kdo-phospho-heptosyl-phospho-heptosyl-heptosyl-kdo2-lipidA => dTDP + H+ + inner core oligosaccharide lipid A (E coli)  (cytoplasm)
   MetaNetX MNXR94267

14. glucosyltransferase I (LPS core synthesis), EC 2.4.1.-
   inner core oligosaccharide lipid A (E coli) + UDPglucose => glucosyl-inner core oligosaccharide lipid A + H+ + UDP  (cytoplasm)
   MetaNetX MNXR94192

15. galactosyltransferase I (LPS core synthesis), EC 2.4.1.-
   glucosyl-inner core oligosaccharide lipid A + UDPglucose => galactosyl-glucosyl-inner core oligosaccharide lipid A + H+ + UDP  (cytoplasm)
   MetaNetX MNXR69104

16. glucosyltransferase II (LPS core synthesis), EC 2.4.1.-
   galactosyl-glucosyl-inner core oligosaccharide lipid A + UDPglucose => glucosyl-galactosyl-glucosyl-inner core oligosaccharide lipid A + H+ + UDP  (cytoplasm)
   MetaNetX MNXR69158

17. glucosyltransferase III (LPS core synthesis), EC 2.4.1.-
   glucosyl-galactosyl-glucosyl-inner core oligosaccharide lipid A + UDPglucose => glucosyl-glucosyl-galactosyl-glucosyl-inner core oligosaccharide lipid A + H+ + UDP  (cytoplasm)
   MetaNetX MNXR69159

18. heptosyltransferase IV (LPS core synthesis), EC 2.4.1.56
   ADP-L-glycero-D-manno-heptose + glucosyl-glucosyl-galactosyl-glucosyl-inner core oligosaccharide lipid A => ADP + core oligosaccharide lipid A + H+  (cytoplasm)
   MetaNetX MNXR83109

19. 3-deoxy-D-manno-octulosonic acid transferase, EC 2.4.99.12
   CMP-3-deoxy-D-manno-octulosonate + 2,3,23-Tetrakis(beta-hydroxymyristoyl)-D-glucosaminyl-1,6-beta-D-glucosamine 1,4-bisphosphate => CMP + H+ + KDO-lipid IV(A)  (cytoplasm)
   MetaNetX MNXR3619

20. 3-Deoxy-D-manno-octulosonate synthase, EC 4.1.2.23
   D-Arabinose + Pyruvate => 3-Deoxy-D-manno-2-octulosonate  (cytoplasm)
   MetaNetX MNXR7083

21. sedoheptulose 7-phosphate isomerase (reversible), EC 5.3.1.-
   Sedoheptulose 7-phosphate <=> D-Glycero-D-manno-heptose 7-phosphate  (cytoplasm)
   MetaNetX MNXR19002

22. D-glycero-D-manno-heptose 7-phosphate kinase, EC 2.7.1.167, 2.7.7.70
   ATP + D-Glycero-D-manno-heptose 7-phosphate => ADP + D-Glycero-D-manno-heptose 1,7-bisphosphate + H+  (cytoplasm)
   MetaNetX MNXR58824

23. D-glycero-D-manno-heptose 1,7-bisphosphate phosphatase, EC 3.1.3.82, 3.1.3.83
   D-Glycero-D-manno-heptose 1,7-bisphosphate + H2O => D-Glycero-D-manno-heptose 1-phosphate + phosphate  (cytoplasm)
   Genes: HMPREF1440_RS05550
   MetaNetX MNXR2786

24. D-glycero-D-manno-hepose 1-phosphate adenyltransferase, EC 2.7.1.167, 2.7.7.70
   ATP + D-Glycero-D-manno-heptose 1-phosphate + H+ => ADP-D-glycero-D-manno-heptose + Diphosphate  (cytoplasm)
   MetaNetX MNXR74523

25. ADP-D-glycero-D-manno-heptose epimerase, EC 5.1.3.20
   ADP-D-glycero-D-manno-heptose => ADP-L-glycero-D-manno-heptose  (cytoplasm)
   Genes: HMPREF1440_RS05545
   MetaNetX MNXR74422

26. dTDP-4-dehydrorhamnose reductase, reversible, EC 1.1.1.133
   dTDP-4-dehydro-6-deoxy-L-mannose(2-) + H+ + NADPH <=> dTDP-L-rhamnose + NADP+  (cytoplasm)
   MetaNetX MNXR69950

27. UDP-3-O-acetylglucosamine deacetylase, EC 3.5.1.108
   H2O + UDP-3-O-(3-hydroxytetradecanoyl)-N-acetylglucosamine => Acetate + UDP-3-O-(3-hydroxytetradecanoyl)-D-glucosamine  (cytoplasm)
   Genes: WP_001950001.1 or HMPREF1440_RS09450
   MetaNetX MNXR56025

28. UDP-3-O-(3-hydroxymyristoyl)glucosamine acyltransferase, EC 2.3.1.191
   (R)-3-Hydroxytetradecanoyl-[acyl-carrier protein] + UDP-3-O-(3-hydroxytetradecanoyl)-D-glucosamine => acyl carrier protein + H+ + UDP-2,3-bis(3-hydroxytetradecanoyl)glucosamine  (cytoplasm)
   Genes: HMPREF1440_RS04200
   MetaNetX MNXR38093

29. Lipid A disaccaride synthase, EC 2.4.1.182
   2,3-Bis(3-hydroxytetradecanoyl)-beta-D-glucosaminyl 1-phosphate + UDP-2,3-bis(3-hydroxytetradecanoyl)glucosamine => H+ + Lipid A Disaccharide + UDP  (cytoplasm)
   Genes: WP_001949805.1 or HMPREF1440_RS05585
   MetaNetX MNXR55674

30. Tetraacyldisaccharide 4kinase, EC 2.7.1.130
   ATP + Lipid A Disaccharide => ADP + H+ + 2,3,23-Tetrakis(beta-hydroxymyristoyl)-D-glucosaminyl-1,6-beta-D-glucosamine 1,4-bisphosphate  (cytoplasm)
   Genes: HMPREF1440_RS09130 or WP_001949946.1
   MetaNetX MNXR5010

31. UDP-sugar hydrolase, EC 3.6.1.45
   H2O + UDP-2,3-bis(3-hydroxytetradecanoyl)glucosamine => 2 H+ + 2,3-Bis(3-hydroxytetradecanoyl)-beta-D-glucosaminyl 1-phosphate + UMP  (cytoplasm)
   MetaNetX MNXR5314

Subsystem: Lipopolysaccharide biosynthesis